One subsystem of AGORA2 Staphylococcus aureus M1256, a genome-scale metabolic model of Staphylococcus aureus M1256, version 2.01: 18 reactions and 3 genes.

reaction | equation | compartment | EC | gene rule | PMID
Hydrolysis of L-alanyl-L-aspartate | L-alanyl-L-aspartate + H2O <=> L-alanine + L-aspartate | cytosol | 3.4.11.23 | WWG_RS10185 or WWG_RS15120 or WWG_RS12115 | -
Hydrolysis of L-alanyl-L-glutamine | L-alanyl-L-glutamine + H2O <=> L-alanine + L-glutamine | cytosol | 3.4.11.23 | WWG_RS10185 or WWG_RS15120 or WWG_RS12115 | -
Hydrolysis of L-alanyl-L-glutamate | L-alanyl-L-glutamate + H2O <=> L-alanine + L-glutamate | cytosol | 3.4.11.23 | WWG_RS10185 or WWG_RS15120 or WWG_RS12115 | -
Hydrolysis of L-alanylglycine | L-alanylglycine + H2O <=> L-alanine + Glycine | cytosol | 3.4.11.23 | WWG_RS10185 or WWG_RS15120 or WWG_RS12115 | -
Hydrolysis of L-alanyl-L-histidine | L-alanyl-L-histidine + H2O <=> L-alanine + L-histidine | cytosol | 3.4.11.23 | WWG_RS10185 or WWG_RS15120 or WWG_RS12115 | -
Hydrolysis of L-alanyl-L-leucine | L-alanyl-L-leucine + H2O <=> L-alanine + L-leucine | cytosol | 3.4.11.23 | WWG_RS10185 or WWG_RS15120 or WWG_RS12115 | -
Hydrolysis of L-alanyl-L-threonine | L-alanyl-L-threonine + H2O <=> L-alanine + L-threonine | cytosol | 3.4.11.23 | WWG_RS10185 or WWG_RS15120 or WWG_RS12115 | -
Hydrolysis of L-methionyl-L-alanine | H2O + L-methionyl-L-alanine <=> L-alanine + L-methionine | cytosol | 3.4.11.23 | WWG_RS10185 or WWG_RS15120 or WWG_RS12115 | -
Hydrolysis of Glycyl-L-methionine | Glycyl-L-methionine + H2O <=> Glycine + L-methionine | cytosol | 3.4.11.23 | WWG_RS10185 or WWG_RS15120 or WWG_RS12115 | -
Hydrolysis of Glycyl-L-asparagine | Glycyl-L-asparagine + H2O <=> L-asparagine + Glycine | cytosol | 3.4.11.23 | WWG_RS10185 or WWG_RS15120 or WWG_RS12115 | -
Hydrolysis of Glycyl-L-aspartate | Glycyl-L-aspartate + H2O <=> L-aspartate + Glycine | cytosol | 3.4.11.23 | WWG_RS10185 or WWG_RS15120 or WWG_RS12115 | -
Hydrolysis of Glycyl-L-glutamine | Glycyl-L-glutamine + H2O <=> L-glutamine + Glycine | cytosol | 3.4.11.23 | WWG_RS10185 or WWG_RS15120 or WWG_RS12115 | -
Hydrolysis of Glycyl-L-glutamate | Glycyl-L-glutamate + H2O <=> L-glutamate + Glycine | cytosol | 3.4.11.23 | WWG_RS10185 or WWG_RS15120 or WWG_RS12115 | -
Hydrolysis of Glycylleucine | Glycylleucine + H2O <=> Glycine + L-leucine | cytosol | 3.4.11.2 | WWG_RS10185 or WWG_RS15120 or WWG_RS12115 | -
Hydrolysis of Glycylphenylalanine | Glycylphenylalanine + H2O <=> Glycine + L-phenylalanine | cytosol | 3.4.11.2 | WWG_RS10185 or WWG_RS15120 or WWG_RS12115 | -
Hydrolysis of Prolylglycine | Glycylproline + H2O <=> Glycine + L-proline | cytosol | 3.4.13.18 | WWG_RS10185 or WWG_RS15120 or WWG_RS12115 | -
Hydrolysis of Glycyl-L-tyrosine | Glycyl-L-tyrosine + H2O <=> Glycine + L-tyrosine | cytosol | 3.4.11.23 | WWG_RS10185 or WWG_RS15120 or WWG_RS12115 | -
Gly-Cys aminopeptidase | Gly-Cys + H2O => L-cysteine + Glycine | cytosol | - | WWG_RS10185 or WWG_RS15120 or WWG_RS12115 | -

Genes: WWG_RS10185, WWG_RS15120, WWG_RS12115

Subsystem: Peptide metabolism